One subsystem of KBase model GCF_000191045.1, a genome-scale metabolic model of Desulfurobacterium thermolithotrophum DSM 11699: 3 reactions and 3 genes.
The model file names no subsystems; reactions are grouped by the subsystem or pathway that their identifiers have in BiGG, VMH, KEGG or MetaCyc, so a group may be only a fragment of its pathway.

1. L-aspartate 1-carboxy-lyase (beta-alanine-forming), EC 4.1.1.11, 4.1.1.15
   L-Aspartate + H+ => CO2 + beta-Alanine  (cytosol)
   Genes: DESTER_RS06175

2. 3-aminopropanal:NAD+ oxidoreductase, EC 1.2.1.-, 1.2.1.19, 1.2.1.3
   NADH + 2 H+ + beta-Alanine <=> H2O + NAD + 3-Aminopropanal  (cytosol)
   Genes: DESTER_RS01620

3. (R)-Pantoate:beta-alanine ligase (AMP-forming), EC 6.3.2.1
   ATP + beta-Alanine + Pantoate => PPi + AMP + 2 H+ + PAN  (cytosol)
   Genes: DESTER_RS06505

Subsystem: beta-Alanine metabolism